A KEGG organism pathway
Organism: Thermus thermophilus HB8 (Prokaryotes > Bacteria > Deinococcota > Thermus)
Genes are placed on KEGG's reference pathway by orthology. The organism may not use every step.

Genes:
  TTHA0002: enolase (2-phosphoglycerate dehydratase) [K01689; EC 4.2.1.11]
  TTHA1139: polynucleotide phosphorylase [K00962; EC 2.7.7.8]
  TTHA0910: exoribonuclease [K12573; EC 3.1.13.1]
  TTHA0109: ATP-dependent RNA helicase [K05592; EC 5.6.2.7]
  TTHA1065: transcription termination factor Rho [K03628]
  TTHA1817: putative hydrolase (HD domain) [K18682; EC 3.1.-.-]
  TTHA1140: metallo-beta-lactamase superfamily protein [K12574; EC 3.1.-.-]
  TTHA1962: 6-phosphofructokinase [K00850; EC 2.7.1.11]
  TTHA1491: chaperone protein DnaK (heat shock protein 70) [K04043]
  TTHA0271: 60 kDa chaperonin (Protein Cpn60) (GroEL protein) [K04077; EC 5.6.1.7]
  TTHA0925: poly(A) polymerase family protein [K00970; EC 2.7.7.19]

This pathway is RNA degradation - Thermus thermophilus HB8.
KEGG pathway ttj03018
Class: Genetic Information Processing > Folding, sorting and degradation
